bin3.mdl (vicru93/Community-scale-metabolic-modelling-in-AD), a genome-scale metabolic model of an organism or community that the file does not name: subsystems with one or two reactions
The model file names no subsystems; reactions are grouped by the subsystem or pathway that their identifiers have in BiGG, VMH, KEGG or MetaCyc, so a group may be only a fragment of its pathway.

- H2O + two disacharide linked murein units, tetrapeptide corsslinked tetrapeptide (A2pm->D-ala) (middle of chain) ⇌ two linked disacharide tetrapeptide murein units (uncrosslinked, middle of chain) in the cytosol. murein D,D-endopeptidase (murein4px4p) (periplasm), encoded by bin3.fa_assembly.RAST.CDS.74 and bin3.fa_assembly.RAST.CDS.74_mRNA.
- H2O + three disacharide linked murein units (tetrapeptide crosslinked tetrapeptide (A2pm->D-ala) & tetrapeptide corsslinked tetrapeptide (A2pm->D-ala)) (middle of chain) ⇌ three disacharide linked murein units (tetrapeptide crosslinked tetrapeptide (A2pm->D-ala), one uncrosslinked tetrapaptide) (middle of chain) in the cytosol. murein D,D-endopeptidase (murein4px4px4p) (periplasm), encoded by bin3.fa_assembly.RAST.CDS.74 and bin3.fa_assembly.RAST.CDS.74_mRNA.
Subsystem: Murein Recycling

- H2O + two linked disacharide pentapeptide and tetrapeptide murein units (uncrosslinked, middle of chain) ⇌ D-Alanine + two linked disacharide tetrapeptide murein units (uncrosslinked, middle of chain) in the cytosol. murein D,D-carboxypeptidase (murein5p4p) (periplasm) (EC 3.4.16.4), encoded by bin3.fa_assembly.RAST.CDS.74 and bin3.fa_assembly.RAST.CDS.74_mRNA.
- H2O + two disacharide linked murein units, pentapeptide crosslinked tetrapeptide (A2pm->D-ala) (middle of chain) ⇌ D-Alanine + two disacharide linked murein units, tetrapeptide corsslinked tetrapeptide (A2pm->D-ala) (middle of chain) in the cytosol. murein D,D-carboxypeptidase (murein5px4p) (periplasm) (EC 3.4.16.4), encoded by bin3.fa_assembly.RAST.CDS.74 and bin3.fa_assembly.RAST.CDS.74_mRNA.
Subsystem: Murein Biosynthesis

- H2O + CO2 + D-Ribulose 1,5-bisphosphate ⇌ 2 H+ + 2 3-Phosphoglycerate in the cytosol. 3-phospho-D-glycerate carboxy-lyase (dimerizing; D-ribulose-1,5-bisphosphate-forming) (EC 4.1.1.39), encoded by bin3.fa_assembly.RAST.CDS.357 and bin3.fa_assembly.RAST.CDS.357_mRNA.
Subsystem: Carbon fixation in photosynthetic organisms

- 3-phosphoadenylylsulfate + trdrd → Adenosine 3-5-bisphosphate + H+ + Sulfite + trdox in the cytosol. adenosine 3',5'-bisphosphate,sulfite:oxidized-thioredoxin oxidoreductase (3'-phosphoadenosine-5'-phosphosulfate -forming) (EC 1.8.4.8), encoded by bin3.fa_assembly.RAST.CDS.526.
- 2 Cytochrome c3+ + H2O + Sulfite → 2 Cytochrome c2+ + Sulfate + 3 H+ in the cytosol. Sulfite:ferricytochrome-c oxidoreductase (EC 1.8.2.1), no gene assigned.
Subsystem: Sulfur metabolism

- UDP-N-acetylglucosamine + Undecaprenylphosphate ⇌ UMP + Undecaprenyl diphospho N-acetyl-glucosamine in the cytosol. UDP-N-acetyl-D-glucosamine:undecaprenyl-phosphate N-acetyl-D-glucosamine phosphotransferase (EC 2.7.8.33), encoded by bin3.fa_assembly.RAST.CDS.299 and bin3.fa_assembly.RAST.CDS.299_mRNA.
Subsystem: enterobacterial common antigen biosynthesis

- L-Alanine → D-Alanine in the cytosol. alanine racemase (EC 5.1.1.1), no gene assigned.
- ATP + 2 D-Alanine → ADP + Phosphate + H+ + Ala-Ala in the cytosol. D-AlanineD-Alanine ligase (ADP-forming) (EC 6.3.2.4), encoded by bin3.fa_assembly.RAST.CDS.522_mRNA and bin3.fa_assembly.RAST.CDS.522.
Subsystem: D-Alanine metabolism

- AMP + Triphosphate ⇌ ADP + PPi in the cytosol. adenylate kinase (Inorganic triphosphate), encoded by bin3.fa_assembly.RAST.CDS.399 and bin3.fa_assembly.RAST.CDS.399_mRNA.
Subsystem: Nucleotide Metabolism

- H2O [extracellular space] ⇌ H2O [cytosol]. H2Ot5, no gene assigned.
- Sulfite [cytosol] ⇌ Sulfite [extracellular space]. sulfite transport via diffusion (extracellular to periplasm), no gene assigned.
Subsystem: Transport, Outer Membrane Porin

- 2-Oxo-6-aminocaproate → H2O + H+ + delta1-Piperideine-2-carboxylate in the cytosol. 6-Amino-2-oxohexanoate cyclation, no gene assigned.
Subsystem: Lysine degradation

- Acetate [extracellular space] + H+ [extracellular space] ⇌ Acetate [cytosol] + H+ [cytosol]. acetate reversible transport via proton symport (EC 2.A.1.13.-), no gene assigned.
- Formate [extracellular space] + H+ [extracellular space] ⇌ Formate [cytosol] + H+ [cytosol]. formate transport in via proton symport, no gene assigned.
Subsystem: Transport, Inner Membrane

- 2-Amino-3-carboxymuconate semialdehyde → H2O + Quinolinate in the cytosol. rxn02989, no gene assigned.
Subsystem: Tryptophan metabolism

- H2O + ATP + H+ → NH3 + ITP in the cytosol. ATP aminohydrolase (EC 3.5.4.18), no gene assigned.
Subsystem: Nucleotide Salvage Pathway

- H+ + L-2-Amino-acetoacetate → CO2 + Aminoacetone in the cytosol. L-2-amino-3-oxobutanoate decarboxylation (spontaneous), no gene assigned.
Subsystem: aminopropanol phosphate biosynthesis II

- CO2 [extracellular space] ⇌ CO2 [cytosol]. CO2 transporter via diffusion, no gene assigned.
Subsystem: Transport, Golgi Apparatus

- H2O2 + 2-Oxo-6-aminocaproate → H2O + CO2 + 5-Aminopentanoate in the cytosol. RXN-8243, no gene assigned.
Subsystem: L-lysine degradation VII

- H2O + 10-Formyltetrahydrofolate → Formate + H+ + Tetrahydrofolate in the cytosol. 10-Formyltetrahydrofolate amidohydrolase (EC 3.5.1.10), no gene assigned.
- NAD + Formate → NADH + CO2 in the cytosol. Formate:NAD+ oxidoreductase (EC 1.17.1.9, 1.2.1.2), no gene assigned.
Subsystem: Glyoxylate and dicarboxylate metabolism

- ADP [cytosol] + Phosphate [cytosol] + 4 H+ [extracellular space] → H2O [cytosol] + ATP [cytosol] + 3 H+ [cytosol]. F(1)-ATPase (EC 3.6.3.14, 7.1.2.2), no gene assigned.
Subsystem: ATP biosynthesis

- Citrate + ATP + CoA → Acetyl-CoA + Oxaloacetate + ADP + Phosphate in the cytosol. acetyl-CoA:oxaloacetate C-acetyltransferase [(pro-S)-carboxymethyl-forming, ADP-phosphorylating] (EC 2.3.3.8), no gene assigned.
- CoA + Succinate + GTP → Succinyl-CoA + Phosphate + GDP in the cytosol. Succinate:CoA ligase (GDP-forming) (EC 6.2.1.4), no gene assigned.
Subsystem: Citrate cycle (TCA cycle)

- CoA [extracellular space] → CoA [cytosol]. CoA transporter, no gene assigned.
Subsystem: Transport, Nuclear

- D-Ribulose5-phosphate → D-Arabinose5-phosphate in the cytosol. D-arabinose-5-phosphate aldose-ketose-isomerase (EC 5.3.1.13), no gene assigned.
Subsystem: superpathway of (Kdo)2-lipid A biosynthesis

- Homocysteine + L-Serine → Cystathionine + H2O in the cytosol. L-Serine hydro-lyase (adding homocysteine) (EC 4.2.1.22), no gene assigned.
Subsystem: Methionine Metabolism

- H2O + NADP → NAD + Phosphate in the cytosol. NADP+ 2'-phosphohydrolase (EC 3.1.3.-, 3.1.3.2), no gene assigned.
- Niacin + PRPP → Nicotinate ribonucleotide + PPi in the cytosol. Nicotinate D-ribonucleotide:diphosphate phosphoribosyltransferase (EC 2.4.2.11), no gene assigned.
Subsystem: Nicotinate and nicotinamide metabolism

- NADPH + NH3 + 2 H+ + tetrahydrodipicolinate → meso-2,6-Diaminopimelate + NADP in the cytosol. diaminopimelate dehydrogenase, no gene assigned.
Subsystem: Threonine and Lysine Metabolism

- NADH + 2 fe3 → NAD + H+ + 2 Fe2+ in the cytosol. Fe2+:NAD+ oxidoreductase (EC 1.16.1.7), no gene assigned.
Subsystem: iron reduction and absorption

- Glycerone + NADH + H+ → NAD + Glycerol in the cytosol. glycerol:NAD+ 2-oxidoreductase (EC 1.1.1.6), no gene assigned.
Subsystem: Glycerolipid metabolism

- NAD + 2-Isopropylmalate → NADH + CO2 + 4MOP in the cytosol. 3-isopropylmalate dehydrogenase, no gene assigned.
Subsystem: Valine, leucine, and isoleucine metabolism

- 2 Acetyl-CoA → Acetoacetyl-CoA + CoA in the cytosol. Acetyl-CoA:acetyl-CoA C-acetyltransferase (EC 2.3.1.9), no gene assigned.
Subsystem: Fatty Acid Degradation

- L-Aspartate4-semialdehyde + Pyruvate → Dihydrodipicolinate + 2 H2O + H+ in the cytosol. L-Aspartate-4-semialdehyde hydro-lyase (adding pyruvate and cyclizing) (EC 4.2.1.52), no gene assigned.
Subsystem: L-lysine biosynthesis I

- NADP + CoA + Pyruvate → NADPH + CO2 + Acetyl-CoA in the cytosol. pyruvate:NADP+ 2-oxidoreductase (CoA-acetylating) (EC 1.2.1.51), no gene assigned.
Subsystem: acetyl-CoA biosynthesis II (NADP-dependent pyruvate dehydrogenase)

- all-trans-Hexaprenyl diphosphate + Isopentenyldiphosphate → PPi + H+ + all-trans-Heptaprenyl diphosphate in the cytosol. trans-hexaprenyltranstransferase (EC 2.5.1.-, 2.5.1.30), no gene assigned.
Subsystem: Teichoic acid biosynthesis

- Glycerol-3-phosphate + strcoa → CoA + 1-octadecanoyl-sn-glycerol 3-phosphate in the cytosol. acyl-CoA:sn-glycerol-3-phosphate 1-O-acyltransferase (EC 2.3.1.15), no gene assigned.
Subsystem: superpathway of phospholipid biosynthesis I (bacteria)

- N-Acetyl-D-glucosamine1-phosphate + 2 H+ + UMP → H2O + UDP-N-acetylglucosamine in the cytosol. UDP-N-acetyl-D-glucosamine pyrophosphohydrolase (periplasm) (EC 3.6.1.45), no gene assigned.
Subsystem: Alternate Carbon Metabolism

- Hexadecenoyl-CoA → (2E)-Hexadecenoyl-CoA + H+ in the cytosol. hexadecenoyl-coa cis-trans isomerization (EC 5.3.3.8), no gene assigned.
Subsystem: Fatty acid oxidation

- ATP + Riboflavin → FMN + ADP + H+ in the cytosol. ATP:riboflavin 5'-phosphotransferase (EC 2.7.1.26), no gene assigned.
- AMP + FMN + 2 H+ → H2O + FAD in the cytosol. FAD nucleotidohydrolase (EC 3.6.1.18, 3.6.1.9), no gene assigned.
Subsystem: Riboflavin metabolism

- Chorismate → Prephenate in the cytosol. Chorismate pyruvatemutase (EC 5.4.99.5), no gene assigned.
- H+ + Prephenate → Phenylpyruvate + H2O + CO2 in the cytosol. prephenate hydro-lyase (decarboxylating; phenylpyruvate-forming) (EC 4.2.1.51, 4.2.1.91), no gene assigned.
Subsystem: Phenylalanine, tyrosine and tryptophan biosynthesis

- NAD [cytosol] + 2.8 H+ [extracellular space] + 2-Demethylmenaquinol 8 [cytosol] → NADH [cytosol] + 3.8 H+ [cytosol] + 2-Demethylmenaquinone 8 [cytosol]. NADH dehydrogenase (demethylmenaquinone-8 & 2.8 protons) (EC 1.6.5.3), no gene assigned.
Subsystem: Oxidative Phosphorylation

- 7 NADH + PPi + AMP + 8 Acetyl-CoA + 2 H+ + 6 FADH2 → hexadecenoate + 7 H2O + ATP + 7 NAD + 8 CoA + 6 FAD in the cytosol. Fatty acid oxidation (n-C16:1), no gene assigned.
Subsystem: Fatty Acid Metabolism

- D-fructose-1,6-bisphosphate → Glycerone-phosphate + Glyceraldehyde3-phosphate in the cytosol. D-fructose-1,6-bisphosphate D-glyceraldehyde-3-phosphate-lyase (glycerone-phosphate-forming) (EC 4.1.2.13), no gene assigned.
Subsystem: Methane metabolism

- CoA + Acetylphosphate → Phosphate + Acetyl-CoA in the cytosol. acetyl-CoA:phosphate acetyltransferase (EC 2.3.1.8), no gene assigned.
Subsystem: Taurine and hypotaurine metabolism

- Farnesyldiphosphate + Isopentenyldiphosphate → trans,trans,cis-Geranylgeranyl diphosphate + PPi + H+ in the cytosol. Farnesyl diphosphate:Isopentenyl diphosphate farnesyl cistransferase (EC 2.5.1.-), no gene assigned.
Subsystem: rubber biosynthesis

- NADH + NH3 + H+ + Phenylpyruvate → H2O + NAD + L-Phenylalanine in the cytosol. L-phenylalanine:NAD+ oxidoreductase (deaminating) (EC 1.4.1.20), no gene assigned.
Subsystem: Phenylalanine metabolism

- NADH + H+ + (2E)-Hexadecenoyl-CoA → NAD + Palmitoyl-CoA in the cytosol. acyl-CoA dehydrogenase (hexadecanoyl-CoA), no gene assigned.
Subsystem: Lipids

- H2O + Adenosine 3-5-bisphosphate → Phosphate + AMP in the cytosol. Adenosine 3',5'-bisphosphate 3'-phosphohydrolase (EC 3.1.3.7), no gene assigned.
Subsystem: Cysteine Metabolism

- Pyruvate + Glycerone-phosphate → Phosphoenolpyruvate + Glycerone in the cytosol. Phosphoenolpyruvate:glycerone phosphotransferase (EC 2.7.1.121), no gene assigned.
Subsystem: glycerol degradation V

- ATP + CoA + hexadecenoate → PPi + AMP + Hexadecenoyl-CoA in the cytosol. fatty-acid--CoA ligase (hexadecenoate), peroxisomal, no gene assigned.
- ATP + Acetyl-CoA + H2CO3 → ADP + Phosphate + H+ + Malonyl-CoA in the cytosol. Acetyl-CoA:carbon-dioxide ligase (ADP-forming) (EC 6.4.1.2), no gene assigned.
Subsystem: Fatty acid biosynthesis

- ATP + Thiamin → AMP + TPP + H+ in the cytosol. ATP:thiamine diphosphotransferase (EC 2.7.6.2), no gene assigned.
- Pyruvate + H+ + Glyceraldehyde3-phosphate → CO2 + 1-deoxy-D-xylulose5-phosphate in the cytosol. 1-Deoxy-D-xylulose-5-phosphate pyruvate-lyase (carboxylating) (EC 2.2.1.7), no gene assigned.
Subsystem: Thiamine metabolism

- Acetoacetate + Acetyl-CoA → HMG-CoA in the cytosol. (S)-3-hydroxy-3-methylglutaryl-CoA acetoacetate-lyase (acetyl-CoA-forming) (EC 4.1.3.4), no gene assigned.
Subsystem: Synthesis and degradation of ketone bodies

- H+ [extracellular space] + L-Tyrosine [extracellular space] → H+ [cytosol] + L-Tyrosine [cytosol]. TYRt6 (EC 2.A.3.1.-), no gene assigned.
Subsystem: Transport, Vacuolar

- L-Glutamine + Glyceraldehyde3-phosphate + D-Ribulose5-phosphate → 3 H2O + Phosphate + Pyridoxal phosphate + L-Glutamate + H+ in the cytosol. Pyridoxal 5-phosphate synthase, no gene assigned.
Subsystem: Vitamin B6 metabolism